One subsystem of model_modified (SysBioChalmers/EnzymeConstrained_humanModels), a genome-scale metabolic model of Homo sapiens: 131 reactions and 7 genes.

reaction | equation | compartment | EC | gene rule | PMID
HMR_2780 | CoA + O-acetylcarnitine <-> acetyl-CoA + L-carnitine | endoplasmic reticulum | 2.3.1.7 | CRAT | 14598172, 2351134, 6361812, 8132483
HMR_2778 | L-carnitine [cytosol] + O-acetylcarnitine [endoplasmic reticulum] <-> L-carnitine [endoplasmic reticulum] + O-acetylcarnitine [cytosol] | several | - | SLC22A5 | 14598172, 18406340, 6361812, 8132483, 1735445, 1988962, 2351134, 2355017, 7892212
HMR_2783 | L-carnitine [cytosol] + malonyl-carnitin [endoplasmic reticulum] <-> L-carnitine [endoplasmic reticulum] + malonyl-carnitin [cytosol] | several | - | SLC25A20 or SLC25A29 | 14598172, 18406340, 6361812, 8132483, 1735445, 1988962, 2351134, 2355017, 7892212
HMR_2785 | CoA + malonyl-carnitin <-> L-carnitine + malonyl-CoA | endoplasmic reticulum | 2.3.1.7 | CRAT | 1735445, 1988962, 2355017, 6361812, 7892212
HMR_2787 | dodecanoylcarnitine [endoplasmic reticulum] + L-carnitine [cytosol] <-> dodecanoylcarnitine [cytosol] + L-carnitine [endoplasmic reticulum] | several | - | SLC22A5 | -
HMR_2788 | CoA + dodecanoylcarnitine <-> lauroyl-CoA + L-carnitine | endoplasmic reticulum | 2.3.1.7 | CRAT | -
HMR_2789 | L-carnitine [cytosol] + tridecanoylcarnitine [endoplasmic reticulum] <-> L-carnitine [endoplasmic reticulum] + tridecanoylcarnitine [cytosol] | several | - | SLC22A5 | -
HMR_2790 | CoA + tridecanoylcarnitine <-> L-carnitine + tridecanoyl-CoA | endoplasmic reticulum | 2.3.1.7 | CRAT | -
HMR_2791 | L-carnitine [cytosol] + tetradecanoylcarnitine [endoplasmic reticulum] <-> L-carnitine [endoplasmic reticulum] + tetradecanoylcarnitine [cytosol] | several | - | SLC22A5 | -
HMR_2792 | CoA + tetradecanoylcarnitine <-> L-carnitine + myristoyl-CoA | endoplasmic reticulum | 2.3.1.7 | CRAT | -
HMR_2793 | L-carnitine [cytosol] + tetradecenoylcarnitine(5) [endoplasmic reticulum] <-> L-carnitine [endoplasmic reticulum] + tetradecenoylcarnitine(5) [cytosol] | several | - | SLC22A5 | -
HMR_2794 | (9E)-tetradecenoyl-CoA + L-carnitine <-> CoA + tetradecenoylcarnitine(5) | endoplasmic reticulum | 2.3.1.7 | CRAT | -
HMR_2795 | L-carnitine [cytosol] + tetradecenoylcarnitine(7) [endoplasmic reticulum] <-> L-carnitine [endoplasmic reticulum] + tetradecenoylcarnitine(7) [cytosol] | several | - | SLC22A5 | -
HMR_2796 | (7Z)-tetradecenoyl-CoA + L-carnitine <-> CoA + tetradecenoylcarnitine(7) | endoplasmic reticulum | 2.3.1.7 | CRAT | -
HMR_2797 | L-carnitine [cytosol] + tetradecenoylcarnitine(9) [endoplasmic reticulum] <-> L-carnitine [endoplasmic reticulum] + tetradecenoylcarnitine(9) [cytosol] | several | - | SLC22A5 | -
HMR_2798 | 5-tetradecenoyl-CoA + L-carnitine <-> CoA + tetradecenoylcarnitine(9) | endoplasmic reticulum | 2.3.1.7 | CRAT | -
HMR_2799 | L-carnitine [cytosol] + pentadecanoylcarnitine [endoplasmic reticulum] <-> L-carnitine [endoplasmic reticulum] + pentadecanoylcarnitine [cytosol] | several | - | SLC22A5 | -
HMR_2800 | CoA + pentadecanoylcarnitine <-> L-carnitine + pentadecanoyl-CoA | endoplasmic reticulum | 2.3.1.7 | CRAT | -
HMR_2801 | L-carnitine [cytosol] + L-palmitoylcarnitine [endoplasmic reticulum] <-> L-carnitine [endoplasmic reticulum] + L-palmitoylcarnitine [cytosol] | several | - | SLC22A5 | 14598172, 18406340, 6361812, 8132483, 1735445, 1988962, 2351134, 2355017, 7892212, 9399886
HMR_2803 | CoA + L-palmitoylcarnitine <-> L-carnitine + palmitoyl-CoA | endoplasmic reticulum | 2.3.1.7 | CRAT | 1735445, 1988962, 2355017, 6361812, 7892212, 7711730
HMR_2805 | hexadecenoylcarnitine(9) [endoplasmic reticulum] + L-carnitine [cytosol] <-> hexadecenoylcarnitine(9) [cytosol] + L-carnitine [endoplasmic reticulum] | several | - | SLC22A5 | -
HMR_2806 | 7-hexadecenoyl-CoA + L-carnitine <-> CoA + hexadecenoylcarnitine(9) | endoplasmic reticulum | 2.3.1.7 | CRAT | -
HMR_2807 | L-carnitine [cytosol] + palmitoleoyl-carnitine [endoplasmic reticulum] <-> L-carnitine [endoplasmic reticulum] + palmitoleoyl-carnitine [cytosol] | several | - | SLC22A5 | 14598172, 18406340, 6361812, 8132483, 1735445, 1988962, 2351134, 2355017, 7892212
HMR_2809 | CoA + palmitoleoyl-carnitine <-> L-carnitine + palmitoleoyl-CoA | endoplasmic reticulum | 2.3.1.7 | CRAT | 1735445, 1988962, 2355017, 6361812, 7892212
HMR_2811 | heptadecanoylcarnitine [endoplasmic reticulum] + L-carnitine [cytosol] <-> heptadecanoylcarnitine [cytosol] + L-carnitine [endoplasmic reticulum] | several | - | SLC22A5 | -
HMR_2812 | CoA + heptadecanoylcarnitine <-> heptadecanoyl-CoA + L-carnitine | endoplasmic reticulum | 2.3.1.7 | CRAT | -
HMR_2813 | heptadecenoylcarnitine(7) [endoplasmic reticulum] + L-carnitine [cytosol] <-> heptadecenoylcarnitine(7) [cytosol] + L-carnitine [endoplasmic reticulum] | several | - | SLC22A5 | -
HMR_2814 | (10Z)-heptadecenoyl-CoA + L-carnitine <-> CoA + heptadecenoylcarnitine(7) | endoplasmic reticulum | 2.3.1.7 | CRAT | -
HMR_2815 | heptadecenoylcarnitine(8) [endoplasmic reticulum] + L-carnitine [cytosol] <-> heptadecenoylcarnitine(8) [cytosol] + L-carnitine [endoplasmic reticulum] | several | - | SLC22A5 | -
HMR_2816 | 9-heptadecenoyl-CoA + L-carnitine <-> CoA + heptadecenoylcarnitine(8) | endoplasmic reticulum | 2.3.1.7 | CRAT | -
HMR 2817 | L-carnitine [cytosol] + stearoylcarnitine [endoplasmic reticulum] <-> L-carnitine [endoplasmic reticulum] + stearoylcarnitine [cytosol] | several | - | SLC22A5 | -
Carnitine O-Acetyltransferase | CoA + stearoylcarnitine <-> L-carnitine + stearoyl-CoA | endoplasmic reticulum | 2.3.1.7 | CRAT | -
HMR 2821 | L-carnitine [cytosol] + octadecenoylcarnitine(5) [endoplasmic reticulum] <-> L-carnitine [endoplasmic reticulum] + octadecenoylcarnitine(5) [cytosol] | several | - | SLC22A5 | -
HMR_2822 | (13Z)-octadecenoyl-CoA + L-carnitine <-> CoA + octadecenoylcarnitine(5) | endoplasmic reticulum | 2.3.1.7 | CRAT | -
HMR_2823 | L-carnitine [cytosol] + octadecenoylcarnitine(7) [endoplasmic reticulum] <-> L-carnitine [endoplasmic reticulum] + octadecenoylcarnitine(7) [cytosol] | several | - | SLC22A5 | -
HMR_2824 | CoA + octadecenoylcarnitine(7) <-> cis-vaccenoyl-CoA + L-carnitine | endoplasmic reticulum | 2.3.1.7 | CRAT | -
HMR_2825 | L-carnitine [endoplasmic reticulum] + L-oleoylcarnitine [cytosol] -> L-carnitine [cytosol] + L-oleoylcarnitine [endoplasmic reticulum] | several | - | SLC22A5 | 14598172, 18406340, 6361812, 8132483, 1735445, 1988962, 2351134, 2355017, 7892212
HMR_2831 | L-carnitine [cytosol] + octadecenoylcarnitine(11) [endoplasmic reticulum] <-> L-carnitine [endoplasmic reticulum] + octadecenoylcarnitine(11) [cytosol] | several | - | SLC22A5 | -
Carnitine O-Acetyltransferase | CoA + L-oleoylcarnitine <-> L-carnitine + oleoyl-CoA | endoplasmic reticulum | 2.3.1.7 | CRAT | 1735445, 1988962, 2355017, 6361812, 7892212
HMR_2829 | (9E)-octadecenoylcarnitine [cytosol] + L-carnitine [endoplasmic reticulum] -> (9E)-octadecenoylcarnitine [endoplasmic reticulum] + L-carnitine [cytosol] | several | - | SLC22A5 | -
HMR_2830 | (9E)-octadecenoylcarnitine + CoA -> (9E)-octadecenoyl-CoA + L-carnitine | endoplasmic reticulum | 2.3.1.7 | CRAT | -
HMR_2832 | (7Z)-octadecenoyl-CoA + L-carnitine <-> CoA + octadecenoylcarnitine(11) | endoplasmic reticulum | 2.3.1.7 | CRAT | -
HMR_2833 | (6Z,9Z)-octadecadienoylcarnitine [cytosol] + L-carnitine [endoplasmic reticulum] -> (6Z,9Z)-octadecadienoylcarnitine [endoplasmic reticulum] + L-carnitine [cytosol] | several | - | SLC22A5 | -
HMR_2834 | (6Z,9Z)-octadecadienoylcarnitine + CoA -> (6Z,9Z)-octadecadienoyl-CoA + L-carnitine | endoplasmic reticulum | 2.3.1.7 | CRAT | -
HMR_2835 | L-carnitine [cytosol] + nonadecanoylcarnitine [endoplasmic reticulum] <-> L-carnitine [endoplasmic reticulum] + nonadecanoylcarnitine [cytosol] | several | - | SLC22A5 | -
HMR_2836 | CoA + nonadecanoylcarnitine <-> L-carnitine + nonadecanoyl-CoA | endoplasmic reticulum | 2.3.1.7 | CRAT | -
HMR_2837 | eicosanoylcarnitine [endoplasmic reticulum] + L-carnitine [cytosol] <-> eicosanoylcarnitine [cytosol] + L-carnitine [endoplasmic reticulum] | several | - | SLC22A5 | -
HMR_2838 | CoA + eicosanoylcarnitine <-> eicosanoyl-CoA + L-carnitine | endoplasmic reticulum | 2.3.1.7 | CRAT | -
HMR_2839 | eicosenoylcarnitine(9) [endoplasmic reticulum] + L-carnitine [cytosol] <-> eicosenoylcarnitine(9) [cytosol] + L-carnitine [endoplasmic reticulum] | several | - | SLC22A5 | -
HMR_2840 | (11Z)-eicosenoyl-CoA + L-carnitine <-> CoA + eicosenoylcarnitine(9) | endoplasmic reticulum | 2.3.1.7 | CRAT | -
HMR_2841 | eicosenoylcarnitine(11) [endoplasmic reticulum] + L-carnitine [cytosol] <-> eicosenoylcarnitine(11) [cytosol] + L-carnitine [endoplasmic reticulum] | several | - | SLC22A5 | -
HMR_2842 | 9-eicosenoyl-CoA + L-carnitine <-> CoA + eicosenoylcarnitine(11) | endoplasmic reticulum | 2.3.1.7 | CRAT | -
HMR_2843 | eicosenoylcarnitine(7) [endoplasmic reticulum] + L-carnitine [cytosol] <-> eicosenoylcarnitine(7) [cytosol] + L-carnitine [endoplasmic reticulum] | several | - | SLC22A5 | -
HMR_2844 | (13Z)-eicosenoyl-CoA + L-carnitine <-> CoA + eicosenoylcarnitine(7) | endoplasmic reticulum | 2.3.1.7 | CRAT | -
HMR_2845 | (8Z,11Z)-eicosadienoylcarnitine [cytosol] + L-carnitine [endoplasmic reticulum] <-> (8Z,11Z)-eicosadienoylcarnitine [endoplasmic reticulum] + L-carnitine [cytosol] | several | - | SLC22A5 | -
HMR_2846 | (8Z,11Z)-eicosadienoyl-CoA + L-carnitine <-> (8Z,11Z)-eicosadienoylcarnitine + CoA | endoplasmic reticulum | 2.3.1.7 | CRAT | -
HMR_2847 | (5Z,8Z,11Z)-eicosatrienoylcarnitine [cytosol] + L-carnitine [endoplasmic reticulum] <-> (5Z,8Z,11Z)-eicosatrienoylcarnitine [endoplasmic reticulum] + L-carnitine [cytosol] | several | - | SLC22A5 | -
HMR_2848 | (5Z,8Z,11Z)-eicosatrienoyl-CoA + L-carnitine <-> (5Z,8Z,11Z)-eicosatrienoylcarnitine + CoA | endoplasmic reticulum | 2.3.1.7 | CRAT | -
HMR_2849 | heneicosanoylcarnitine [endoplasmic reticulum] + L-carnitine [cytosol] <-> heneicosanoylcarnitine [cytosol] + L-carnitine [endoplasmic reticulum] | several | - | SLC22A5 | -
HMR_2850 | CoA + heneicosanoylcarnitine <-> heneicosanoyl-CoA + L-carnitine | endoplasmic reticulum | 2.3.1.7 | CRAT | -
HMR 2851 | docosanoylcarnitine [endoplasmic reticulum] + L-carnitine [cytosol] <-> docosanoylcarnitine [cytosol] + L-carnitine [endoplasmic reticulum] | several | - | SLC22A5 | -
Carnitine O-Acetyltransferase | CoA + docosanoylcarnitine <-> docosanoyl-CoA + L-carnitine | endoplasmic reticulum | 2.3.1.7 | CRAT | -
HMR_2853 | docosenoylcarnitine [endoplasmic reticulum] + L-carnitine [cytosol] <-> docosenoylcarnitine [cytosol] + L-carnitine [endoplasmic reticulum] | several | - | SLC22A5 | -
HMR_2854 | (13Z)-docosenoyl-CoA + L-carnitine <-> CoA + docosenoylcarnitine | endoplasmic reticulum | 2.3.1.7 | CRAT | -
HMR_2855 | docosenoylcarnitine(11) [endoplasmic reticulum] + L-carnitine [cytosol] <-> docosenoylcarnitine(11) [cytosol] + L-carnitine [endoplasmic reticulum] | several | - | SLC22A5 | -
HMR_2856 | (11Z)-docosenoyl-CoA + L-carnitine <-> CoA + docosenoylcarnitine(11) | endoplasmic reticulum | 2.3.1.7 | CRAT | -
HMR 2857 | L-carnitine [cytosol] + octadecatrienoylcarnitine [endoplasmic reticulum] <-> L-carnitine [endoplasmic reticulum] + octadecatrienoylcarnitine [cytosol] | several | - | SLC22A5 | -
Carnitine O-Acetyltransferase | CoA + octadecatrienoylcarnitine <-> L-carnitine + linolenoyl-CoA | endoplasmic reticulum | 2.3.1.7 | CRAT | -
HMR 2861 | (6Z,9Z,12Z,15Z)-octadecatetraenoylcarnitine [cytosol] + L-carnitine [endoplasmic reticulum] <-> (6Z,9Z,12Z,15Z)-octadecatetraenoylcarnitine [endoplasmic reticulum] + L-carnitine [cytosol] | several | - | SLC22A5 | -
Carnitine O-Acetyltransferase | (6Z,9Z,12Z,15Z)-octadecatetraenoyl-CoA + L-carnitine <-> (6Z,9Z,12Z,15Z)-octadecatetraenoylcarnitine + CoA | endoplasmic reticulum | 2.3.1.7 | CRAT | -
HMR_2863 | (8Z,11Z,14Z,17Z)-eicosatetraenoylcarnitine [cytosol] + L-carnitine [endoplasmic reticulum] <-> (8Z,11Z,14Z,17Z)-eicosatetraenoylcarnitine [endoplasmic reticulum] + L-carnitine [cytosol] | several | - | SLC22A5 | -
HMR_2864 | (8Z,11Z,14Z,17Z)-eicosatetraenoyl-CoA + L-carnitine <-> (8Z,11Z,14Z,17Z)-eicosatetraenoylcarnitine + CoA | endoplasmic reticulum | 2.3.1.7 | CRAT | -
HMR 2865 | (5Z,8Z,11Z,14Z,17Z)-eicosapentaenoylcarnitine [cytosol] + L-carnitine [endoplasmic reticulum] <-> (5Z,8Z,11Z,14Z,17Z)-eicosapentaenoylcarnitine [endoplasmic reticulum] + L-carnitine [cytosol] | several | - | SLC22A5 | -
Carnitine O-Acetyltransferase | (5Z,8Z,11Z,14Z,17Z)-eicosapentaenoyl-CoA + L-carnitine <-> (5Z,8Z,11Z,14Z,17Z)-eicosapentaenoylcarnitine + CoA | endoplasmic reticulum | 2.3.1.7 | CRAT | -
HMR_2867 | (7Z,10Z,13Z,16Z,19Z)-docosapentaenoylcarnitine [cytosol] + L-carnitine [endoplasmic reticulum] <-> (7Z,10Z,13Z,16Z,19Z)-docosapentaenoylcarnitine [endoplasmic reticulum] + L-carnitine [cytosol] | several | - | SLC22A5 | -
HMR_2868 | (7Z,10Z,13Z,16Z,19Z)-docosapentaenoyl-CoA + L-carnitine <-> (7Z,10Z,13Z,16Z,19Z)-docosapentaenoylcarnitine + CoA | endoplasmic reticulum | 2.3.1.7 | CRAT | -
HMR_2869 | docosahexaenoylcarnitine [endoplasmic reticulum] + L-carnitine [cytosol] <-> docosahexaenoylcarnitine [cytosol] + L-carnitine [endoplasmic reticulum] | several | - | SLC22A5 | -
HMR_2870 | (4Z,7Z,10Z,13Z,16Z,19Z)-docosahexaenoyl-CoA + L-carnitine <-> CoA + docosahexaenoylcarnitine | endoplasmic reticulum | 2.3.1.7 | CRAT | -
HMR_2871 | (11Z,14Z,17Z)-eicosatrienoylcarnitine [cytosol] + L-carnitine [endoplasmic reticulum] <-> (11Z,14Z,17Z)-eicosatrienoylcarnitine [endoplasmic reticulum] + L-carnitine [cytosol] | several | - | SLC22A5 | -
HMR_2872 | (11Z,14Z,17Z)-eicosatrienoyl-CoA + L-carnitine <-> (11Z,14Z,17Z)-eicosatrienoylcarnitine + CoA | endoplasmic reticulum | 2.3.1.7 | CRAT | -
HMR_2873 | 13,16,19-docosatrienoylcarnitine [cytosol] + L-carnitine [endoplasmic reticulum] <-> 13,16,19-docosatrienoylcarnitine [endoplasmic reticulum] + L-carnitine [cytosol] | several | - | SLC22A5 | -
HMR_2874 | 13,16,19-docosatrienoyl-CoA + L-carnitine <-> 13,16,19-docosatrienoylcarnitine + CoA | endoplasmic reticulum | 2.3.1.7 | CRAT | -
HMR_2875 | 10,13,16,19-docosatetraenoylcarnitine [cytosol] + L-carnitine [endoplasmic reticulum] <-> 10,13,16,19-docosatetraenoylcarnitine [endoplasmic reticulum] + L-carnitine [cytosol] | several | - | SLC22A5 | -
HMR_2876 | 10,13,16,19-docosatetraenoyl-CoA + L-carnitine <-> 10,13,16,19-docosatetraenoylcarnitine + CoA | endoplasmic reticulum | 2.3.1.7 | CRAT | -
HMR_2878 | 12,15,18,21-tetracosatetraenoylcarnitine [cytosol] + L-carnitine [endoplasmic reticulum] <-> 12,15,18,21-tetracosatetraenoylcarnitine [endoplasmic reticulum] + L-carnitine [cytosol] | several | - | SLC22A5 | -
HMR_2879 | 12,15,18,21-tetracosatetraenoyl-CoA + L-carnitine <-> 12,15,18,21-tetracosatetraenoylcarnitine + CoA | endoplasmic reticulum | 2.3.1.7 | CRAT | -
HMR_2880 | L-carnitine [cytosol] + linoleic-carnitine [endoplasmic reticulum] <-> L-carnitine [endoplasmic reticulum] + linoleic-carnitine [cytosol] | several | - | SLC22A5 | -
HMR_2882 | CoA + linoleic-carnitine <-> L-carnitine + linoleoyl-CoA | endoplasmic reticulum | 2.3.1.7 | CRAT | -
HMR 2884 | gamma-linolenoylcarnitine [endoplasmic reticulum] + L-carnitine [cytosol] <-> gamma-linolenoylcarnitine [cytosol] + L-carnitine [endoplasmic reticulum] | several | - | SLC22A5 | -
Carnitine O-Acetyltransferase | CoA + gamma-linolenoylcarnitine <-> gamma-linolenoyl-CoA + L-carnitine | endoplasmic reticulum | 2.3.1.7 | CRAT | -
HMR 2888 | eicosatrienoylcarnitine [endoplasmic reticulum] + L-carnitine [cytosol] <-> eicosatrienoylcarnitine [cytosol] + L-carnitine [endoplasmic reticulum] | several | - | SLC22A5 | -
Carnitine O-Acetyltransferase | CoA + eicosatrienoylcarnitine <-> dihomo-gamma-linolenoyl-CoA + L-carnitine | endoplasmic reticulum | 2.3.1.7 | CRAT | -
HMR_2892 | arachidonyl-carnitine [endoplasmic reticulum] + L-carnitine [cytosol] <-> arachidonyl-carnitine [cytosol] + L-carnitine [endoplasmic reticulum] | several | - | SLC22A5 | -
HMR_2894 | arachidonyl-carnitine + CoA <-> arachidonyl-CoA + L-carnitine | endoplasmic reticulum | 2.3.1.7 | CRAT | -
HMR_2896 | L-carnitine [cytosol] + ocosatetraenoylcarnitine [endoplasmic reticulum] <-> L-carnitine [endoplasmic reticulum] + ocosatetraenoylcarnitine [cytosol] | several | - | SLC22A5 | -
HMR_2897 | (7Z,10Z,13Z,16Z)-docosatetraenoyl-CoA + L-carnitine <-> CoA + ocosatetraenoylcarnitine | endoplasmic reticulum | 2.3.1.7 | CRAT | -
HMR_2898 | (4Z,7Z,10Z,13Z,16Z)-docosapentaenoylcarnitine [cytosol] + L-carnitine [endoplasmic reticulum] <-> (4Z,7Z,10Z,13Z,16Z)-docosapentaenoylcarnitine [endoplasmic reticulum] + L-carnitine [cytosol] | several | - | SLC22A5 | -
HMR_2899 | (4Z,7Z,10Z,13Z,16Z)-docosapentaenoyl-CoA + L-carnitine <-> (4Z,7Z,10Z,13Z,16Z)-docosapentaenoylcarnitine + CoA | endoplasmic reticulum | 2.3.1.7 | CRAT | -
HMR_2900 | eicosadienoylcarnitine [endoplasmic reticulum] + L-carnitine [cytosol] <-> eicosadienoylcarnitine [cytosol] + L-carnitine [endoplasmic reticulum] | several | - | SLC22A5 | -
HMR_2901 | (11Z,14Z)-eicosadienoyl-CoA + L-carnitine <-> CoA + eicosadienoylcarnitine | endoplasmic reticulum | 2.3.1.7 | CRAT | -
HMR_2902 | (13Z,16Z)-docosadienoylcarnitine [cytosol] + L-carnitine [endoplasmic reticulum] <-> (13Z,16Z)-docosadienoylcarnitine [endoplasmic reticulum] + L-carnitine [cytosol] | several | - | SLC22A5 | -
HMR_2903 | (13Z,16Z)-docosadienoyl-CoA + L-carnitine <-> (13Z,16Z)-docosadienoylcarnitine + CoA + H+ | endoplasmic reticulum | 2.3.1.7 | CRAT | -
HMR_2904 | 10,13,16-docosatrienoylcarnitine [cytosol] + L-carnitine [endoplasmic reticulum] <-> 10,13,16-docosatrienoylcarnitine [endoplasmic reticulum] + L-carnitine [cytosol] | several | - | SLC22A5 | -
HMR_2905 | 10,13,16-docosatrienoyl-CoA + L-carnitine <-> 10,13,16-docosatrienoylcarnitine + CoA | endoplasmic reticulum | 2.3.1.7 | CRAT | -
HMR_2906 | CoA + tricosanoylcarnitine <-> L-carnitine + tricosanoyl-CoA | cytosol | 2.3.1.21 | CPT1A or CPT1C or CPT1B | -
HMR_2907 | L-carnitine [cytosol] + tricosanoylcarnitine [endoplasmic reticulum] <-> L-carnitine [endoplasmic reticulum] + tricosanoylcarnitine [cytosol] | several | - | SLC22A5 | -
HMR_2908 | CoA + tricosanoylcarnitine <-> L-carnitine + tricosanoyl-CoA | endoplasmic reticulum | 2.3.1.7 | CRAT | -
HMR_2910 | L-carnitine [cytosol] + tetracosanoylcarnitine [endoplasmic reticulum] <-> L-carnitine [endoplasmic reticulum] + tetracosanoylcarnitine [cytosol] | several | - | SLC22A5 | -
HMR_2911 | CoA + tetracosanoylcarnitine <-> L-carnitine + tetracosanoyl-CoA | endoplasmic reticulum | 2.3.1.7 | CRAT | -
HMR_2913 | (15Z)-tetracosenoylcarnitine [cytosol] + L-carnitine [endoplasmic reticulum] <-> (15Z)-tetracosenoylcarnitine [endoplasmic reticulum] + L-carnitine [cytosol] | several | - | SLC22A5 | -
HMR_2914 | (15Z)-tetracosenoyl-CoA + L-carnitine <-> (15Z)-tetracosenoylcarnitine + CoA | endoplasmic reticulum | 2.3.1.7 | CRAT | -
HMR_2909 | CoA + tetracosanoylcarnitine <-> L-carnitine + tetracosanoyl-CoA | cytosol | 2.3.1.21 | CPT1A or CPT1C or CPT1B | -
HMR_2912 | (15Z)-tetracosenoyl-CoA + L-carnitine <-> (15Z)-tetracosenoylcarnitine + CoA | cytosol | 2.3.1.21 | CPT1A or CPT1C or CPT1B | -
HMR_2915 | CoA + hexacosanoylcarnitine <-> hexacosanoyl-CoA + L-carnitine | cytosol | 2.3.1.21 | CPT1A or CPT1C or CPT1B | -
HMR_2916 | hexacosanoylcarnitine [endoplasmic reticulum] + L-carnitine [cytosol] <-> hexacosanoylcarnitine [cytosol] + L-carnitine [endoplasmic reticulum] | several | - | SLC22A5 | -
HMR_2917 | CoA + hexacosanoylcarnitine <-> hexacosanoyl-CoA + L-carnitine | endoplasmic reticulum | 2.3.1.7 | CRAT | -
HMR_2919 | hexacosenoylcarnitine [endoplasmic reticulum] + L-carnitine [cytosol] <-> hexacosenoylcarnitine [cytosol] + L-carnitine [endoplasmic reticulum] | several | - | SLC22A5 | -
HMR_2918 | CoA + hexacosenoylcarnitine <-> hexacosenoyl-CoA + L-carnitine | cytosol | 2.3.1.21 | CPT1A or CPT1C or CPT1B | -
HMR_2921 | (9Z,12Z,15Z,18Z,21Z)-tetracosapentaenoyl-CoA + L-carnitine <-> (9Z,12Z,15Z,18Z,21Z)-tetracosapentaenoylcarnitine + CoA | cytosol | 2.3.1.21 | CPT1A or CPT1C or CPT1B | -
HMR_2922 | (9Z,12Z,15Z,18Z,21Z)-tetracosapentaenoylcarnitine [cytosol] + L-carnitine [endoplasmic reticulum] <-> (9Z,12Z,15Z,18Z,21Z)-tetracosapentaenoylcarnitine [endoplasmic reticulum] + L-carnitine [cytosol] | several | - | SLC22A5 | -
HMR_2923 | (9Z,12Z,15Z,18Z,21Z)-tetracosapentaenoyl-CoA + L-carnitine <-> (9Z,12Z,15Z,18Z,21Z)-tetracosapentaenoylcarnitine + CoA | endoplasmic reticulum | 2.3.1.7 | CRAT | -
HMR_2924 | (9Z,12Z,15Z,18Z)-tetracosatetraenoyl-CoA + L-carnitine <-> (9Z,12Z,15Z,18Z)-tetracosatetraenoylcarnitine + CoA | cytosol | 2.3.1.21 | CPT1A or CPT1C or CPT1B | -
HMR_2925 | (9Z,12Z,15Z,18Z)-tetracosatetraenoylcarnitine [cytosol] + L-carnitine [endoplasmic reticulum] <-> (9Z,12Z,15Z,18Z)-tetracosatetraenoylcarnitine [endoplasmic reticulum] + L-carnitine [cytosol] | several | - | SLC22A5 | -
HMR_2926 | (9Z,12Z,15Z,18Z)-tetracosatetraenoyl-CoA + L-carnitine <-> (9Z,12Z,15Z,18Z)-tetracosatetraenoylcarnitine + CoA | endoplasmic reticulum | 2.3.1.7 | CRAT | -
HMR_2927 | (6Z,9Z,12Z,15Z,18Z)-tetracosapentaenoyl-CoA + L-carnitine <-> (6Z,9Z,12Z,15Z,18Z)-tetracosapentaenoylcarnitine + CoA | cytosol | 2.3.1.21 | CPT1A or CPT1C or CPT1B | -
HMR_2928 | (6Z,9Z,12Z,15Z,18Z)-tetracosapentaenoylcarnitine [cytosol] + L-carnitine [endoplasmic reticulum] <-> (6Z,9Z,12Z,15Z,18Z)-tetracosapentaenoylcarnitine [endoplasmic reticulum] + L-carnitine [cytosol] | several | - | SLC22A5 | -
HMR_2929 | (6Z,9Z,12Z,15Z,18Z)-tetracosapentaenoyl-CoA + L-carnitine <-> (6Z,9Z,12Z,15Z,18Z)-tetracosapentaenoylcarnitine + CoA | endoplasmic reticulum | 2.3.1.7 | CRAT | -
HMR_2930 | (6Z,9Z,12Z,15Z,18Z,21Z)-tetracosahexaenoyl-CoA + L-carnitine <-> (6Z,9Z,12Z,15Z,18Z,21Z)-tetracosahexaenoylcarnitine + CoA | cytosol | 2.3.1.21 | CPT1A or CPT1C or CPT1B | -
HMR_2931 | (6Z,9Z,12Z,15Z,18Z,21Z)-tetracosahexaenoylcarnitine [cytosol] + L-carnitine [endoplasmic reticulum] <-> (6Z,9Z,12Z,15Z,18Z,21Z)-tetracosahexaenoylcarnitine [endoplasmic reticulum] + L-carnitine [cytosol] | several | - | SLC22A5 | -
HMR_2932 | (6Z,9Z,12Z,15Z,18Z,21Z)-tetracosahexaenoyl-CoA + L-carnitine <-> (6Z,9Z,12Z,15Z,18Z,21Z)-tetracosahexaenoylcarnitine + CoA | endoplasmic reticulum | 2.3.1.7 | CRAT | -
HMR_2920 | CoA + hexacosenoylcarnitine <-> hexacosenoyl-CoA + L-carnitine | endoplasmic reticulum | 2.3.1.7 | CRAT | -

Subsystem: Carnitine shuttle (endoplasmic reticular)